Pathway: Integrated stress response (ISR) signaling pathway - Acetobacter pasteurianus IFO 3283-01-42C
KEGG pathway apw04156
Organism: Acetobacter pasteurianus IFO 3283-01-42C (Prokaryotes > Bacteria > Alphaproteobacteria > Acetobacter)
Genes are placed on KEGG's reference pathway by orthology. The organism may not use every step.
Class: Cellular Processes > Cell growth and death

Genes:
  htpG (APA42C_03340): heat shock protein HtpG/Hsp90 [K04079]
  APA42C_02110: tRNA-Met [K14230]
  APA42C_11360: tRNA-Met [K14230]
  APA42C_15970: tRNA-Met [K14230]
  APA42C_20970: tRNA-Met [K14230]
  APA42C_24080: tRNA-Met [K14230]
  APA42C_25510: tRNA-Met [K14230]
  dnaK (APA42C_02900): heat shock protein DnaK/Hsp70 [K04043]
  groEL (APA42C_17870): heat shock protein GroEL [K04077; EC 5.6.1.7]
